Murein Recycling in Achromobacter xylosoxidans
Subsystem of Achromobacter xylosoxidans GCA_000508285.1 (cristalzucsd/Achromobacter_xylosoxidans), a genome-scale metabolic model of Achromobacter xylosoxidans. It holds 32 reactions and 25 genes.
The model file names no subsystems; reactions are grouped by the subsystem or pathway that their identifiers have in BiGG, VMH, KEGG or MetaCyc, so a group may be only a fragment of its pathway.

1. Murein D,D-endopeptidase (murein5px4p) (periplasm) (MDDEP3pp)
   H2O + Two disacharide linked murein units, pentapeptide crosslinked tetrapeptide (A2pm->D-ala) (middle of chain) -> Two linked disacharide pentapeptide and tetrapeptide murein units (uncrosslinked, middle of chain)  (periplasm)
   Genes: G_AHC47166__46__1 or G_AHC49291__46__1 or G_AHC45952__46__1 or G_AHC44534__46__1

2. Murein D,D-endopeptidase (murein4px4px4p) (periplasm) (MDDEP4pp)
   H2O + Three disacharide linked murein units (tetrapeptide crosslinked tetrapeptide (A2pm->D-ala) & tetrapeptide corsslinked tetrapeptide (A2pm->D-ala)) (middle of chain) -> Three disacharide linked murein units (tetrapeptide crosslinked tetrapeptide (A2pm->D-ala), one uncrosslinked tetrapaptide) (middle of chain)  (periplasm)
   Genes: G_AHC47166__46__1 or G_AHC49291__46__1 or G_AHC45952__46__1 or G_AHC44534__46__1

3. Murein lytic transglycosylase (murein4px4p4p) (periplasm) (MLTGY4pp)
   Three disacharide linked murein units (tetrapeptide crosslinked tetrapeptide (A2pm->D-ala), one uncrosslinked tetrapaptide) (middle of chain) -> N-Acetyl-D-glucosamine(anhydrous)N-Acetylmuramyl-tetrapeptide + Two disacharide linked murein units, tetrapeptide corsslinked tetrapeptide (A2pm->D-ala) (middle of chain)  (periplasm)
   Genes: G_AHC45193__46__1 or G_AHC46986__46__1 or G_AHC46094__46__1 or G_AHC45077__46__1

4. GlcNAc-anhMurNAc tetrapeptide transport in via proton symport (periplasm) (AGM4Pt2pp)
   H+ [periplasm] + N-Acetyl-D-glucosamine(anhydrous)N-Acetylmuramyl-tetrapeptide [periplasm] -> H+ [cytoplasm] + N-Acetyl-D-glucosamine(anhydrous)N-Acetylmuramyl-tetrapeptide [cytoplasm]
   Genes: G_AHC44951__46__1

5. N-Acetyl-D-glucosamine(anhydrous)N-Acetylmuramyl-tetrapeptide L,D-carboxypeptidase (AGM4PCP)
   N-Acetyl-D-glucosamine(anhydrous)N-Acetylmuramyl-tetrapeptide + H2O -> N-Acetyl-D-glucosamine(anhydrous)N-Acetylmuramyl-tripeptide + D-Alanine  (cytoplasm)
   Genes: G_AHC47085__46__1

6. N-Acetyl-D-glucosamine(anhydrous)N-Acetylmuramyl-tripeptide beta -1,4-N-acetylglucosaminidase (AGM3PH)
   N-Acetyl-D-glucosamine(anhydrous)N-Acetylmuramyl-tripeptide + H2O -> 1,6-anhydrous-N-Acetylmuramyl-tripeptide + N-Acetyl-D-glucosamine  (cytoplasm)
   Genes: G_AHC49060__46__1

7. Anhydrous-N-Acetylmuramyl-tripeptide amidase (AM3PA)
   1,6-anhydrous-N-Acetylmuramyl-tripeptide + H2O -> 1,6-anhydrous-N-Acetylmuramate + L-alanine-D-glutamate-meso-2,6-diaminoheptanedioate  (cytoplasm)
   Genes: G_AHC49956__46__1

8. UDP-N-acetylmuramate:L-alanyl-gamma-D-glutamyl-meso-diaminopimelate ligase (UM3PL)
   UDP-N-acetylmuramate + ATP + L-alanine-D-glutamate-meso-2,6-diaminoheptanedioate -> H+ + ADP + Phosphate + UDP-N-acetylmuramoyl-L-alanyl-D-gamma-glutamyl-meso-2,6-diaminopimelate  (cytoplasm)
   Genes: G_AHC45107__46__1

9. L-alanyl-gamma-D-glutamyl-meso-diaminopimelate hydrolase (LADGMDH)
   H2O + L-alanine-D-glutamate-meso-2,6-diaminoheptanedioate -> Meso-2,6-Diaminoheptanedioate + L-alanine-D-glutamate  (cytoplasm)
   Genes: G_AHC47466__46__1

10. 1,6-anhydrous-N-Acetylmuramate kinase (ANHMK)
   ATP + H2O + 1,6-anhydrous-N-Acetylmuramate -> H+ + N-acetylmuramate 6-phosphate + ADP  (cytoplasm)
   Genes: G_AHC45153__46__1

11. N-Acetyl-D-glucosamine(anhydrous)N-Acetylmuramyl-tripeptide amidase (AGM3PA)
   N-Acetyl-D-glucosamine(anhydrous)N-Acetylmuramyl-tripeptide + H2O -> N-Acetyl-D-glucosamine(anhydrous)N-Acetylmuramic acid + L-alanine-D-glutamate-meso-2,6-diaminoheptanedioate  (cytoplasm)
   Genes: G_AHC49956__46__1

12. N-Acetyl-D-glucosamine(anhydrous)N-Acetylmuramyl beta -1,4-N-acetylglucosaminidase (AGMH)
   N-Acetyl-D-glucosamine(anhydrous)N-Acetylmuramic acid + H2O -> N-Acetyl-D-glucosamine + 1,6-anhydrous-N-Acetylmuramate  (cytoplasm)
   Genes: G_AHC49060__46__1

13. N-Acetyl-D-glucosamine(anhydrous)N-Acetylmuramyl-tetrapeptide beta -1,4-N-acetylglucosaminidase (AGM4PH)
   N-Acetyl-D-glucosamine(anhydrous)N-Acetylmuramyl-tetrapeptide + H2O -> N-Acetyl-D-glucosamine + 1,6-anhydrous-N-Acetylmuramyl-tetrapeptide  (cytoplasm)
   Genes: G_AHC49060__46__1

14. Anhydrous-N-Acetylmuramyl-tetrapeptide L,D-carboxypeptidase (AM4PCP)
   1,6-anhydrous-N-Acetylmuramyl-tetrapeptide + H2O -> 1,6-anhydrous-N-Acetylmuramyl-tripeptide + D-Alanine  (cytoplasm)
   Genes: G_AHC47085__46__1

15. Anhydrous-N-Acetylmuramyl-tetrapeptide amidase (AM4PA)
   1,6-anhydrous-N-Acetylmuramyl-tetrapeptide + H2O -> L-alanine-D-glutamate-meso-2,6-diaminoheptanedioate-D-alanine + 1,6-anhydrous-N-Acetylmuramate  (cytoplasm)
   Genes: G_AHC49956__46__1

16. Tetrapeptide L,D-carboxypeptidase (4PCP)
   L-alanine-D-glutamate-meso-2,6-diaminoheptanedioate-D-alanine + H2O -> D-Alanine + L-alanine-D-glutamate-meso-2,6-diaminoheptanedioate  (cytoplasm)
   Genes: G_AHC47085__46__1

17. UDP-N-acetylmuramate:L-alanyl-gamma-D-glutamyl-meso-diaminopimelate-D-alanine ligase (UM4PL)
   UDP-N-acetylmuramate + ATP + L-alanine-D-glutamate-meso-2,6-diaminoheptanedioate-D-alanine -> H+ + ADP + Phosphate + UDP-N-acetylmuramoyl-L-alanyl-D-gamma-glutamyl-meso-2,6-diaminopimelate-D-alanine  (cytoplasm)
   Genes: G_AHC45107__46__1

18. UDP-N-acetylmuramoyl-L-alanyl-D-gamma-glutamyl-meso-2,6-diaminopimelate-D-alanine L,D-carboxypeptidase (UM4PCP)
   UDP-N-acetylmuramoyl-L-alanyl-D-gamma-glutamyl-meso-2,6-diaminopimelate-D-alanine + H2O -> UDP-N-acetylmuramoyl-L-alanyl-D-gamma-glutamyl-meso-2,6-diaminopimelate + D-Alanine  (cytoplasm)
   Genes: G_AHC47085__46__1

19. N-Acetyl-D-glucosamine(anhydrous)N-Acetylmuramyl-tetrapeptide amidase (AGM4PA)
   N-Acetyl-D-glucosamine(anhydrous)N-Acetylmuramyl-tetrapeptide + H2O -> L-alanine-D-glutamate-meso-2,6-diaminoheptanedioate-D-alanine + N-Acetyl-D-glucosamine(anhydrous)N-Acetylmuramic acid  (cytoplasm)
   Genes: G_AHC49956__46__1

20. N-Acetyl-D-glucosamine(anhydrous)N-Acetylmuramyl-tetrapeptide amidase (periplasm) (AGM4PApp)
   H2O + N-Acetyl-D-glucosamine(anhydrous)N-Acetylmuramyl-tetrapeptide -> L-alanine-D-glutamate-meso-2,6-diaminoheptanedioate-D-alanine + N-Acetyl-D-glucosamine(anhydrous)N-Acetylmuramic acid  (periplasm)
   Genes: G_AHC45395__46__1 or G_AHC45915__46__1 or G_AHC50276__46__1

21. Tetrapeptide L,D-carboxypeptidase (periplasm) (4PCPpp)
   H2O + L-alanine-D-glutamate-meso-2,6-diaminoheptanedioate-D-alanine -> L-alanine-D-glutamate-meso-2,6-diaminoheptanedioate + D-Alanine  (periplasm)
   Genes: G_AHC45952__46__1

22. Tripeptide (LalaDgluMdap) transport via ABC system (periplasm) (3PEPTabcpp)
   L-alanine-D-glutamate-meso-2,6-diaminoheptanedioate [periplasm] + ATP [cytoplasm] + H2O [cytoplasm] -> H+ [cytoplasm] + ADP [cytoplasm] + Phosphate [cytoplasm] + L-alanine-D-glutamate-meso-2,6-diaminoheptanedioate [cytoplasm]
   Genes: (G_AHC46853__46__1 and G_AHC46852__46__1) or G_AHC49008__46__1 or (G_AHC46851__46__1 and G_AHC47359__46__1 and G_AHC46527__46__1)

23. GlcNAc-anhMurNAc transport in via proton symport (periplasm) (AGMt2pp)
   H+ [periplasm] + N-Acetyl-D-glucosamine(anhydrous)N-Acetylmuramic acid [periplasm] -> H+ [cytoplasm] + N-Acetyl-D-glucosamine(anhydrous)N-Acetylmuramic acid [cytoplasm]
   Genes: G_AHC44951__46__1

24. N-Acetyl-D-glucosamine(anhydrous)N-Acetylmuramyl-tetrapeptide L,D-carboxypeptidase (periplasmic) (AGM4PCPpp)
   H2O + N-Acetyl-D-glucosamine(anhydrous)N-Acetylmuramyl-tetrapeptide -> N-Acetyl-D-glucosamine(anhydrous)N-Acetylmuramyl-tripeptide + D-Alanine  (periplasm)
   Genes: G_AHC45952__46__1

25. GlcNAc-anhMurNAc tripeptide transport in via proton symport (periplasm) (AGM3Pt2pp)
   H+ [periplasm] + N-Acetyl-D-glucosamine(anhydrous)N-Acetylmuramyl-tripeptide [periplasm] -> H+ [cytoplasm] + N-Acetyl-D-glucosamine(anhydrous)N-Acetylmuramyl-tripeptide [cytoplasm]
   Genes: G_AHC44951__46__1

26. N-Acetyl-D-glucosamine(anhydrous)N-Acetylmuramyl-tripeptide amidase (periplasm) (AGM3PApp)
   H2O + N-Acetyl-D-glucosamine(anhydrous)N-Acetylmuramyl-tripeptide -> L-alanine-D-glutamate-meso-2,6-diaminoheptanedioate + N-Acetyl-D-glucosamine(anhydrous)N-Acetylmuramic acid  (periplasm)
   Genes: G_AHC45395__46__1 or G_AHC45915__46__1 or G_AHC50276__46__1

27. Murein D,D-endopeptidase (murein4px4p) (periplasm) (MDDEP1pp)
   H2O + Two disacharide linked murein units, tetrapeptide corsslinked tetrapeptide (A2pm->D-ala) (middle of chain) -> Two linked disacharide tetrapeptide murein units (uncrosslinked, middle of chain)  (periplasm)
   Genes: G_AHC45952__46__1 or G_AHC47166__46__1 or G_AHC49291__46__1 or G_AHC45154__46__1

28. Murein lytic transglycosylase (murein4p4p) (periplasm) (MLTGY1pp)
   Two linked disacharide tetrapeptide murein units (uncrosslinked, middle of chain) -> 2 N-Acetyl-D-glucosamine(anhydrous)N-Acetylmuramyl-tetrapeptide  (periplasm)
   Genes: G_AHC45193__46__1 or G_AHC46986__46__1 or G_AHC46094__46__1 or G_AHC45077__46__1

29. Murein D,D-endopeptidase (murein3px4p) (periplasm) (MDDEP2pp)
   Two disacharide linked murein units, tripeptide crosslinked tetrapeptide (A2pm->D-ala) (middle of chain) + H2O -> Two linked disacharide tetrapeptide and tripeptide murein units (uncrosslinked, middle of chain)  (periplasm)
   Genes: G_AHC45952__46__1 or G_AHC47166__46__1 or G_AHC49291__46__1 or G_AHC45154__46__1

30. Murein lytic transglycosylase (murein4p3p) (periplasm) (MLTGY2pp)
   Two linked disacharide tetrapeptide and tripeptide murein units (uncrosslinked, middle of chain) -> N-Acetyl-D-glucosamine(anhydrous)N-Acetylmuramyl-tetrapeptide + N-Acetyl-D-glucosamine(anhydrous)N-Acetylmuramyl-tripeptide  (periplasm)
   Genes: G_AHC45193__46__1 or G_AHC46986__46__1 or G_AHC46094__46__1 or G_AHC45077__46__1

31. Murein L,D-endopeptidase (murein3px3p) (periplasm) (MLDEP1pp)
   H2O + Two disacharide linked murein units, tripeptide crosslinked tripeptide (A2pm->A2pm) (middle of chain) -> Two linked disacharide tripeptide murein units (uncrosslinked, middle of chain)  (periplasm)
   Genes: G_AHC47166__46__1 or G_AHC45952__46__1

32. Murein lytic transglycosylase (murein3p3p) (periplasm) (MLTGY3pp)
   Two linked disacharide tripeptide murein units (uncrosslinked, middle of chain) -> 2 N-Acetyl-D-glucosamine(anhydrous)N-Acetylmuramyl-tripeptide  (periplasm)
   Genes: G_AHC45193__46__1 or G_AHC46986__46__1 or G_AHC46094__46__1 or G_AHC45077__46__1